Murein Recycling in Rickettsiella grylli
Subsystem of EMBL GEMs Rickettsiella grylli, a genome-scale metabolic model of Rickettsiella grylli. It holds 28 reactions and 14 genes.
The model file names no subsystems; reactions are grouped by the subsystem or pathway that their identifiers have in BiGG, VMH, KEGG or MetaCyc, so a group may be only a fragment of its pathway.

1. D-alanine-D-alanine dipeptidase, EC 3.4.13.22
   D-Alanyl-D-alanine + H2O -> 2 D-Alanine  (cytosol)
   Genes: WP_006035616.1

2. Murein D,D-endopeptidase (murein5px4p) (periplasm)
   H2O + Two disacharide linked murein units, pentapeptide crosslinked tetrapeptide (A2pm->D-ala) (middle of chain) -> Two linked disacharide pentapeptide and tetrapeptide murein units (uncrosslinked, middle of chain)  (periplasm)
   Genes: WP_006034938.1

3. Murein D,D-endopeptidase (murein4px4px4p) (periplasm)
   H2O + Three disacharide linked murein units (tetrapeptide crosslinked tetrapeptide (A2pm->D-ala) & tetrapeptide corsslinked tetrapeptide (A2pm->D-ala)) (middle of chain) -> Three disacharide linked murein units (tetrapeptide crosslinked tetrapeptide (A2pm->D-ala), one uncrosslinked tetrapaptide) (middle of chain)  (periplasm)
   Genes: WP_006034938.1

4. Murein lytic transglycosylase (murein4px4p4p) (periplasm)
   Three disacharide linked murein units (tetrapeptide crosslinked tetrapeptide (A2pm->D-ala), one uncrosslinked tetrapaptide) (middle of chain) -> N-Acetyl-D-glucosamine(anhydrous)N-Acetylmuramyl-tetrapeptide + Two disacharide linked murein units, tetrapeptide corsslinked tetrapeptide (A2pm->D-ala) (middle of chain)  (periplasm)
   Genes: WP_006034739.1 or WP_006035781.1 or WP_006035975.1

5. GlcNAc-anhMurNAc tetrapeptide transport in via proton symport (periplasm)
   N-Acetyl-D-glucosamine(anhydrous)N-Acetylmuramyl-tetrapeptide [periplasm] + H+ [periplasm] -> N-Acetyl-D-glucosamine(anhydrous)N-Acetylmuramyl-tetrapeptide [cytosol] + H+ [cytosol]
   Genes: WP_006035451.1

6. N-Acetyl-D-glucosamine(anhydrous)N-Acetylmuramyl-tetrapeptide amidase
   N-Acetyl-D-glucosamine(anhydrous)N-Acetylmuramyl-tetrapeptide + H2O -> L-alanine-D-glutamate-meso-2,6-diaminoheptanedioate-D-alanine + N-Acetyl-D-glucosamine(anhydrous)N-Acetylmuramic acid  (cytosol)
   Genes: WP_006034774.1

7. Tetrapeptide L,D-carboxypeptidase
   L-alanine-D-glutamate-meso-2,6-diaminoheptanedioate-D-alanine + H2O -> L-alanine-D-glutamate-meso-2,6-diaminoheptanedioate + D-Alanine  (cytosol)
   Genes: WP_006035294.1

8. UDP-N-acetylmuramate:L-alanyl-gamma-D-glutamyl-meso-diaminopimelate ligase
   L-alanine-D-glutamate-meso-2,6-diaminoheptanedioate + ATP + UDP-N-acetylmuramate -> ADP + H+ + Phosphate + UDP-N-acetylmuramoyl-L-alanyl-D-gamma-glutamyl-meso-2,6-diaminopimelate  (cytosol)
   Genes: WP_006034814.1

9. UDP-N-acetylmuramate:L-alanyl-gamma-D-glutamyl-meso-diaminopimelate-D-alanine ligase
   L-alanine-D-glutamate-meso-2,6-diaminoheptanedioate-D-alanine + ATP + UDP-N-acetylmuramate -> ADP + H+ + Phosphate + UDP-N-acetylmuramoyl-L-alanyl-D-gamma-glutamyl-meso-2,6-diaminopimelate-D-alanine  (cytosol)
   Genes: WP_006034814.1

10. UDP-N-acetylmuramoyl-L-alanyl-D-gamma-glutamyl-meso-2,6-diaminopimelate-D-alanine L,D-carboxypeptidase
   H2O + UDP-N-acetylmuramoyl-L-alanyl-D-gamma-glutamyl-meso-2,6-diaminopimelate-D-alanine -> D-Alanine + UDP-N-acetylmuramoyl-L-alanyl-D-gamma-glutamyl-meso-2,6-diaminopimelate  (cytosol)
   Genes: WP_006035294.1

11. N-Acetyl-D-glucosamine(anhydrous)N-Acetylmuramyl beta -1,4-N-acetylglucosaminidase
   N-Acetyl-D-glucosamine(anhydrous)N-Acetylmuramic acid + H2O -> N-Acetyl-D-glucosamine + 1,6-anhydrous-N-Acetylmuramate  (cytosol)
   Genes: WP_006035967.1

12. N-acetylglucosamine kinase, EC 2.7.1.59
   N-Acetyl-D-glucosamine + ATP -> N-Acetyl-D-glucosamine 6-phosphate + ADP + H+  (cytosol)

13. 1,6-anhydrous-N-Acetylmuramate kinase
   1,6-anhydrous-N-Acetylmuramate + ATP + H2O -> N-acetylmuramate 6-phosphate + ADP + H+  (cytosol)
   Genes: WP_006034721.1

14. N-Acetyl-D-glucosamine(anhydrous)N-Acetylmuramyl-tetrapeptide L,D-carboxypeptidase
   N-Acetyl-D-glucosamine(anhydrous)N-Acetylmuramyl-tetrapeptide + H2O -> D-Alanine + N-Acetyl-D-glucosamine(anhydrous)N-Acetylmuramyl-tripeptide  (cytosol)
   Genes: WP_006035294.1

15. N-Acetyl-D-glucosamine(anhydrous)N-Acetylmuramyl-tripeptide amidase
   N-Acetyl-D-glucosamine(anhydrous)N-Acetylmuramyl-tripeptide + H2O -> L-alanine-D-glutamate-meso-2,6-diaminoheptanedioate + N-Acetyl-D-glucosamine(anhydrous)N-Acetylmuramic acid  (cytosol)
   Genes: WP_006034774.1

16. N-Acetyl-D-glucosamine(anhydrous)N-Acetylmuramyl-tripeptide beta -1,4-N-acetylglucosaminidase
   N-Acetyl-D-glucosamine(anhydrous)N-Acetylmuramyl-tripeptide + H2O -> N-Acetyl-D-glucosamine + 1,6-anhydrous-N-Acetylmuramyl-tripeptide  (cytosol)
   Genes: WP_006035967.1

17. Anhydrous-N-Acetylmuramyl-tripeptide amidase
   1,6-anhydrous-N-Acetylmuramyl-tripeptide + H2O -> L-alanine-D-glutamate-meso-2,6-diaminoheptanedioate + 1,6-anhydrous-N-Acetylmuramate  (cytosol)
   Genes: WP_006034774.1

18. N-Acetyl-D-glucosamine(anhydrous)N-Acetylmuramyl-tetrapeptide beta -1,4-N-acetylglucosaminidase
   N-Acetyl-D-glucosamine(anhydrous)N-Acetylmuramyl-tetrapeptide + H2O -> N-Acetyl-D-glucosamine + 1,6-anhydrous-N-Acetylmuramyl-tetrapeptide  (cytosol)
   Genes: WP_006035967.1

19. Anhydrous-N-Acetylmuramyl-tetrapeptide amidase
   1,6-anhydrous-N-Acetylmuramyl-tetrapeptide + H2O -> L-alanine-D-glutamate-meso-2,6-diaminoheptanedioate-D-alanine + 1,6-anhydrous-N-Acetylmuramate  (cytosol)
   Genes: WP_006034774.1

20. Anhydrous-N-Acetylmuramyl-tetrapeptide L,D-carboxypeptidase
   1,6-anhydrous-N-Acetylmuramyl-tetrapeptide + H2O -> D-Alanine + 1,6-anhydrous-N-Acetylmuramyl-tripeptide  (cytosol)
   Genes: WP_006035294.1

21. Murein D,D-endopeptidase (murein4px4p) (periplasm)
   H2O + Two disacharide linked murein units, tetrapeptide corsslinked tetrapeptide (A2pm->D-ala) (middle of chain) -> Two linked disacharide tetrapeptide murein units (uncrosslinked, middle of chain)  (periplasm)
   Genes: WP_006034938.1

22. Murein lytic transglycosylase (murein4p4p) (periplasm)
   Two linked disacharide tetrapeptide murein units (uncrosslinked, middle of chain) -> 2 N-Acetyl-D-glucosamine(anhydrous)N-Acetylmuramyl-tetrapeptide  (periplasm)
   Genes: WP_006034739.1 or WP_006035781.1 or WP_006035975.1

23. Murein L,D-endopeptidase (murein5px3p) (periplasm)
   H2O + Two disacharide linked murein units, pentapeptide corsslinked tripeptide (A2pm->A2pm) (middle of chain) -> Two linked disacharide pentapeptide and tripeptide murein units (uncrosslinked, middle of chain)  (periplasm)
   Genes: WP_006034675.1 or WP_006034901.1 or WP_006035654.1

24. Murein lytic transglycosylase (murein4p3p) (periplasm)
   Two linked disacharide tetrapeptide and tripeptide murein units (uncrosslinked, middle of chain) -> N-Acetyl-D-glucosamine(anhydrous)N-Acetylmuramyl-tripeptide + N-Acetyl-D-glucosamine(anhydrous)N-Acetylmuramyl-tetrapeptide  (periplasm)
   Genes: WP_006034739.1 or WP_006035781.1 or WP_006035975.1

25. N-Acetyl-D-glucosamine(anhydrous)N-Acetylmuramyl-tripeptide amidase (periplasm)
   N-Acetyl-D-glucosamine(anhydrous)N-Acetylmuramyl-tripeptide + H2O -> L-alanine-D-glutamate-meso-2,6-diaminoheptanedioate + N-Acetyl-D-glucosamine(anhydrous)N-Acetylmuramic acid  (periplasm)

26. GlcNAc-anhMurNAc transport in via proton symport (periplasm)
   N-Acetyl-D-glucosamine(anhydrous)N-Acetylmuramic acid [periplasm] + H+ [periplasm] -> N-Acetyl-D-glucosamine(anhydrous)N-Acetylmuramic acid [cytosol] + H+ [cytosol]
   Genes: WP_006035451.1

27. GlcNAc-anhMurNAc tripeptide transport in via proton symport (periplasm)
   N-Acetyl-D-glucosamine(anhydrous)N-Acetylmuramyl-tripeptide [periplasm] + H+ [periplasm] -> N-Acetyl-D-glucosamine(anhydrous)N-Acetylmuramyl-tripeptide [cytosol] + H+ [cytosol]
   Genes: WP_006035451.1

28. Murein lytic transglycosylase (murein3p3p) (periplasm)
   Two linked disacharide tripeptide murein units (uncrosslinked, middle of chain) -> 2 N-Acetyl-D-glucosamine(anhydrous)N-Acetylmuramyl-tripeptide  (periplasm)
   Genes: WP_006034739.1 or WP_006035781.1 or WP_006035975.1

Genes: WP_006035294.1, WP_006034774.1, WP_006035967.1, WP_006035451.1, WP_006035616.1, WP_006034721.1, WP_006034938.1, WP_006034675.1, WP_006034901.1, WP_006035654.1, WP_006034739.1, WP_006035781.1, WP_006035975.1, WP_006034814.1